Pathway: Metabolic pathways - Amycolatopsis sp. FBCC-B4732 (part 3 of 7)
KEGG pathway aprt01100
Organism: Amycolatopsis sp. FBCC-B4732 (Prokaryotes > Bacteria > Actinomycetota > Amycolatopsis)
Derived from the reference map by orthology, which does not show that the pathway is active here.
Only part of this genome's gene assignments is listed here.

## Assimilatory sulfate reduction, sulfate => H2S (module M00176, complete in this genome)
(4) Sulfite <=> Hydrogen sulfide. Reaction R00858 or R00859.

## Reductive citrate cycle (Arnon-Buchanan cycle) (module M00173, partly present)
(1) Acetyl-CoA <=> Pyruvate. Reaction R01196 (MUY14_08240, MUY14_08245, MUY14_08235, MUY14_33875, MUY14_33880), as in the alternative to steps 1-3 of module M00307.
(2) Pyruvate <=> Phosphoenolpyruvate. ATP + Pyruvate + H2O <=> AMP + Phosphoenolpyruvate + Orthophosphate (R00199, EC 2.7.9.2). Catalysed by pyruvate, water dikinase: ppsA (MUY14_08520).
(3) Phosphoenolpyruvate <=> Oxaloacetate. Reaction R00345.
- Alternative to steps 2-3: Pyruvate <=> Oxaloacetate. ATP + Pyruvate + HCO3- <=> ADP + Orthophosphate + Oxaloacetate (R00344, EC 6.4.1.1). Catalysed by pyruvate carboxylase: MUY14_27655.
(4) Oxaloacetate <=> (S)-Malate. Reaction R00342 (MUY14_13800), as in step 10 of module M00009.
(5) (S)-Malate <=> Fumarate. Reaction R01082 (MUY14_23565, MUY14_43960), as in step 9 of module M00009.
(6) Fumarate <=> Succinate. Reaction R02164 (MUY14_19435, MUY14_24680, sdhA, MUY14_19430, MUY14_24675, MUY14_32555, MUY14_19440, sdhC, MUY14_32545), as in step 8 of module M00009.
(7) Succinate <=> Succinyl-CoA. Reaction R00405 (sucD, sucC), as in step 7 of module M00009.
(8) Succinyl-CoA <=> 2-Oxoglutarate. Reaction R01197 (MUY14_33875, MUY14_33880), as in the alternative to steps 4-5 of module M00009.
(9) 2-Oxoglutarate <=> Isocitrate. Reaction R00267 (MUY14_32640), as in step 3 of module M00009.
(10) Isocitrate <=> cis-Aconitate. Reaction R01900 (MUY14_12840), as in step 2 of module M00009.
(11) cis-Aconitate <=> Citrate. Reaction R01325 (MUY14_12840), as in step 2 of module M00009.
(12) Citrate <=> (3S)-Citryl-CoA. Reaction R01322.
(13) (3S)-Citryl-CoA <=> Oxaloacetate + Acetyl-CoA. Reaction R00354.

## Phenylacetate degradation, phenylaxetate => acetyl-CoA/succinyl-CoA (module M00878, partly present)
(1) Phenylacetic acid <=> Phenylacetyl-CoA. ATP + Phenylacetic acid + CoA <=> AMP + Diphosphate + Phenylacetyl-CoA (R02539, EC 6.2.1.30). Catalysed by phenylacetate-CoA ligase: paaF (MUY14_28710).
(2) Phenylacetyl-CoA <=> 2-(1,2-Epoxy-1,2-dihydrophenyl)acetyl-CoA. Phenylacetyl-CoA + Oxygen + NADPH + H+ <=> 2-(1,2-Epoxy-1,2-dihydrophenyl)acetyl-CoA + H2O + NADP+ (R09838, EC 1.14.13.149). Catalysed by ring-1,2-phenylacetyl-CoA epoxidase subunit PaaA: paaA (MUY14_28695); ring-1,2-phenylacetyl-CoA epoxidase subunit PaaB: paaB (MUY14_28690); ring-1,2-phenylacetyl-CoA epoxidase subunit PaaC: paaC (MUY14_28685); ring-1,2-phenylacetyl-CoA epoxidase subunit PaaD: paaJ (MUY14_28680); ring-1,2-phenylacetyl-CoA epoxidase subunit PaaE: paaK (MUY14_28675).
(3) 2-(1,2-Epoxy-1,2-dihydrophenyl)acetyl-CoA <=> 2-Oxepin-2(3H)-ylideneacetyl-CoA (R09837, EC 5.3.3.18). Catalysed by 2-(1,2-epoxy-1,2-dihydrophenyl)acetyl-CoA isomerase: MUY14_31515.
(4) 2-Oxepin-2(3H)-ylideneacetyl-CoA <=> 3-Oxo-5,6-dehydrosuberyl-CoA semialdehyde. 2-Oxepin-2(3H)-ylideneacetyl-CoA + H2O <=> 3-Oxo-5,6-dehydrosuberyl-CoA semialdehyde (R09836, EC 3.3.2.12). Catalysed by oxepin-CoA hydrolase / 3-oxo-5,6-dehydrosuberyl-CoA semialdehyde dehydrogenase: paaZ (MUY14_28700).
(5) 3-Oxo-5,6-dehydrosuberyl-CoA semialdehyde <=> 3-Oxo-5,6-dehydrosuberyl-CoA. 3-Oxo-5,6-dehydrosuberyl-CoA semialdehyde + NADP+ + H2O <=> 3-Oxo-5,6-dehydrosuberyl-CoA + NADPH + H+ (R09820, EC 1.2.1.91). Catalysed by oxepin-CoA hydrolase / 3-oxo-5,6-dehydrosuberyl-CoA semialdehyde dehydrogenase: paaZ.
(6) 3-Oxo-5,6-dehydrosuberyl-CoA <=> 5-Carboxy-2-pentenoyl-CoA. 3-Oxo-5,6-dehydrosuberyl-CoA + CoA <=> 5-Carboxy-2-pentenoyl-CoA + Acetyl-CoA (R09839, EC 2.3.1.223). Catalysed by 2-(1,2-epoxy-1,2-dihydrophenyl)acetyl-CoA isomerase: MUY14_31515.
(7) 5-Carboxy-2-pentenoyl-CoA <=> (3S)-3-Hydroxyadipyl-CoA. 5-Carboxy-2-pentenoyl-CoA + H2O <=> (3S)-3-Hydroxyadipyl-CoA (R06942, EC 4.2.1.17). Catalysed by enoyl-CoA hydratase: MUY14_28445, MUY14_33870; 3-hydroxyacyl-CoA dehydrogenase / enoyl-CoA hydratase / 3-hydroxybutyryl-CoA epimerase: MUY14_44845.
(8) (3S)-3-Hydroxyadipyl-CoA <=> 3-Oxoadipyl-CoA. (3S)-3-Hydroxyadipyl-CoA + NAD+ <=> 3-Oxoadipyl-CoA + NADH + H+ (R06941, EC 1.1.1.157, 1.1.1.35). Catalysed by 3-hydroxybutyryl-CoA dehydrogenase: MUY14_10225, MUY14_38510, MUY14_39005, MUY14_45495; 3-hydroxyacyl-CoA dehydrogenase / enoyl-CoA hydratase / 3-hydroxybutyryl-CoA epimerase: MUY14_44845.
(9) 3-Oxoadipyl-CoA <=> Succinyl-CoA. Succinyl-CoA + Acetyl-CoA <=> CoA + 3-Oxoadipyl-CoA (R00829, EC 2.3.1.16). Catalysed by acetyl-CoA acyltransferase: MUY14_13930, MUY14_23225.

## Lysine degradation, bacteria, L-lysine => glutarate => succinate/acetyl-CoA (module M00957, partly present)
(1) L-Lysine <=> 5-Aminopentanamide. L-Lysine + Oxygen <=> 5-Aminopentanamide + CO2 + H2O (R00449, EC 1.13.12.2). Catalysed by lysine 2-monooxygenase: MUY14_01825.
(2) 5-Aminopentanamide <=> 5-Aminopentanoate. 5-Aminopentanamide + H2O <=> 5-Aminopentanoate + Ammonia (R02273, EC 3.5.1.30). Catalysed by 5-aminopentanamidase: MUY14_01830.
(3) 5-Aminopentanoate <=> 5-Oxopentanoate. 5-Aminopentanoate + 2-Oxoglutarate <=> 5-Oxopentanoate + L-Glutamate (R02274, EC 2.6.1.48). Catalysed by 4-aminobutyrate aminotransferase / (S)-3-amino-2-methylpropionate transaminase / 5-aminovalerate transaminase: gabT (MUY14_30800).
(4) 5-Oxopentanoate <=> Glutarate. 5-Oxopentanoate + NAD+ + H2O <=> Glutarate + NADH + H+ (R02401, EC 1.2.1.20). Catalysed by succinate-semialdehyde dehydrogenase / glutarate-semialdehyde dehydrogenase: MUY14_06305, MUY14_16325, MUY14_24080, MUY14_44925.
(5) Glutarate + 2-Oxoglutarate <=> (S)-2-Hydroxyglutarate + Succinate. Reaction R12216.
(6) (S)-2-Hydroxyglutarate <=> 2-Oxoglutarate. (S)-2-Hydroxyglutarate + Quinone <=> 2-Oxoglutarate + Hydroquinone (R12217, EC 1.1.5.13). Catalysed by (S)-2-hydroxyglutarate dehydrogenase: lhgO (MUY14_35665).
(7) From the product of step 4: Glutarate <=> Glutaryl-CoA. Reaction R13035.
(8) Glutaryl-CoA <=> Crotonoyl-CoA. Glutaryl-CoA + Electron-transferring flavoprotein <=> Crotonoyl-CoA + Reduced electron-transferring flavoprotein + CO2 (R02488, EC 1.3.8.6). Catalysed by glutaryl-CoA dehydrogenase: MUY14_04260, MUY14_25125.
(9) Crotonoyl-CoA <=> (S)-3-Hydroxybutanoyl-CoA. Reaction R03026 (MUY14_28445, MUY14_33870, MUY14_44845), as in step 26 of module M00087.
(10) (S)-3-Hydroxybutanoyl-CoA <=> Acetoacetyl-CoA. Reaction R01975 (MUY14_44845), as in step 27 of module M00087.
(11) Acetoacetyl-CoA <=> Acetyl-CoA. Reaction R00238 (MUY14_01780, MUY14_18580, MUY14_23635, MUY14_23660, MUY14_28635, MUY14_37390, MUY14_43650, MUY14_44840, MUY14_13930, MUY14_23225), as in step 28 of module M00087.

## Cobalamin biosynthesis, aerobic, uroporphyrinogen III => precorrin 2 => cobyrinate a,c-diamide (module M00925, partly present)
(1) Uroporphyrinogen III <=> Precorrin 2. 2 S-Adenosyl-L-methionine + Uroporphyrinogen III <=> 2 S-Adenosyl-L-homocysteine + Precorrin 2 (R03194, EC 2.1.1.107). Catalysed by uroporphyrin-III C-methyltransferase / precorrin-2 dehydrogenase / sirohydrochlorin ferrochelatase: cobA (MUY14_12595).
(2) Precorrin 2 <=> Precorrin 3A. S-Adenosyl-L-methionine + Precorrin 2 <=> S-Adenosyl-L-homocysteine + Precorrin 3A + H+ (R03948, EC 2.1.1.130). Catalysed by precorrin-2 C20-methyltransferase / precorrin-3B C17-methyltransferase: MUY14_01235.
(3) Precorrin 3A <=> Precorrin 3B. Reaction R05217.
(4) Precorrin 3B <=> Precorrin 4. S-Adenosyl-L-methionine + Precorrin 3B <=> S-Adenosyl-L-homocysteine + Precorrin 4 (R05180, EC 2.1.1.131). Catalysed by precorrin-2 C20-methyltransferase / precorrin-3B C17-methyltransferase: MUY14_01235.
(5) Precorrin 4 <=> Precorrin 5. S-Adenosyl-L-methionine + Precorrin 4 <=> S-Adenosyl-L-homocysteine + Precorrin 5 (R05181, EC 2.1.1.133). Catalysed by precorrin-4/cobalt-precorrin-4 C11-methyltransferase: cobM (MUY14_01265).
(6) Precorrin 5 <=> Precorrin 6X. Precorrin 6X + Acetate + S-Adenosyl-L-homocysteine <=> Precorrin 5 + S-Adenosyl-L-methionine + H2O (R05219, EC 2.1.1.152). Catalysed by precorrin-6A synthase: cobF (MUY14_02045).
(7) Precorrin 6X <=> Precorrin 6Y. Reaction R05150.
(8) Precorrin 6Y <=> Precorrin 8X. 2 S-Adenosyl-L-methionine + Precorrin 6Y <=> 2 S-Adenosyl-L-homocysteine + Precorrin 8X + CO2 (R05149, EC 2.1.1.132). Catalysed by precorrin-6B C5,15-methyltransferase / cobalt-precorrin-6B C5,C15-methyltransferase: cbiE (MUY14_01270).
(9) Precorrin 8X <=> Hydrogenobyrinate (R05177, EC 5.4.99.61). Catalysed by precorrin-8X/cobalt-precorrin-8 methylmutase: MUY14_01230.
(10) Hydrogenobyrinate <=> Hydrogenobyrinate a,c diamide. Hydrogenobyrinate + 2 L-Glutamine + 2 ATP + 2 H2O <=> Hydrogenobyrinate a,c diamide + 2 Orthophosphate + 2 L-Glutamate + 2 ADP (R05224, EC 6.3.5.9). Catalysed by cobyrinic acid a,c-diamide synthase: MUY14_01285.
(11) Hydrogenobyrinate a,c diamide <=> Cob(II)yrinate a,c diamide. Hydrogenobyrinate a,c diamide + Cobalt ion + ATP + H2O <=> Cob(II)yrinate a,c diamide + Orthophosphate + ADP + H+ (R05227, EC 6.6.1.2). Catalysed by cobaltochelatase CobN: cobN (MUY14_01145).

## Menaquinone biosynthesis, chorismate (+ polyprenyl-PP) => menaquinol (module M00116, partly present)
(1) Chorismate <=> Isochorismate (R01717, EC 5.4.4.2). Catalysed by isochorismate synthase: MUY14_41740.
(2) Isochorismate <=> 2-Succinyl-5-enolpyruvyl-6-hydroxy-3-cyclohexene-1-carboxylate. Isochorismate + 2-Oxoglutarate <=> 2-Succinyl-5-enolpyruvyl-6-hydroxy-3-cyclohexene-1-carboxylate + CO2 (R08165, EC 2.2.1.9). Catalysed by 2-succinyl-5-enolpyruvyl-6-hydroxy-3-cyclohexene-1-carboxylate synthase: menD (MUY14_34045).
(3) 2-Succinyl-5-enolpyruvyl-6-hydroxy-3-cyclohexene-1-carboxylate <=> (1R,6R)-6-Hydroxy-2-succinylcyclohexa-2,4-diene-1-carboxylate. Reaction R08166.
(4) (1R,6R)-6-Hydroxy-2-succinylcyclohexa-2,4-diene-1-carboxylate <=> 2-Succinylbenzoate. 2-Succinylbenzoate + H2O <=> (1R,6R)-6-Hydroxy-2-succinylcyclohexa-2,4-diene-1-carboxylate (R04031, EC 4.2.1.113). Catalysed by o-succinylbenzoate synthase: menC (MUY14_17220), MUY14_41000.
(5) 2-Succinylbenzoate <=> 2-Succinylbenzoyl-CoA. ATP + 2-Succinylbenzoate + CoA <=> AMP + Diphosphate + 2-Succinylbenzoyl-CoA (R04030, EC 6.2.1.26). Catalysed by o-succinylbenzoate---CoA ligase: menE (MUY14_34055).
(6) 2-Succinylbenzoyl-CoA <=> 1,4-Dihydroxy-2-naphthoyl-CoA. 2-Succinylbenzoyl-CoA <=> 1,4-Dihydroxy-2-naphthoyl-CoA + H2O (R07263, EC 4.1.3.36). Catalysed by naphthoate synthase: MUY14_34050.
(7) 1,4-Dihydroxy-2-naphthoyl-CoA <=> 1,4-Dihydroxy-2-naphthoate. Reaction R07262.
(8) 1,4-Dihydroxy-2-naphthoate + all-trans-Polyprenyl diphosphate <=> Demethylmenaquinol. all-trans-Polyprenyl diphosphate + 1,4-Dihydroxy-2-naphthoate <=> Demethylmenaquinol + Diphosphate + CO2 (R10757, EC 2.5.1.74). Catalysed by 1,4-dihydroxy-2-naphthoate polyprenyltransferase: MUY14_34070.
(9) Demethylmenaquinol <=> Menaquinol. Demethylmenaquinol + S-Adenosyl-L-methionine <=> Menaquinol + S-Adenosyl-L-homocysteine (R09736, EC 2.1.1.163). Catalysed by demethylmenaquinone methyltransferase / 2-methoxy-6-polyprenyl-1,4-benzoquinol methylase: MUY14_34000.

## Siroheme biosynthesis, glutamyl-tRNA => siroheme (module M00846, partly present)
(1) L-Glutamyl-tRNA(Glu) <=> (S)-4-Amino-5-oxopentanoate. Reaction R04109.
(2) (S)-4-Amino-5-oxopentanoate <=> 5-Aminolevulinate. Reaction R02272 (MUY14_33770), as in step 3 of module M00121.
(3) 5-Aminolevulinate <=> Porphobilinogen. Reaction R00036 (hemB), as in step 4 of module M00121.
(4) Porphobilinogen <=> Hydroxymethylbilane. Reaction R00084 (hemC), as in step 5 of module M00121.
(5) Hydroxymethylbilane <=> Uroporphyrinogen III. Reaction R03165 (MUY14_31170, MUY14_31195), as in step 6 of module M00121.
(6) Uroporphyrinogen III <=> Precorrin 2. Reaction R03194 (cobA), as in step 1 of module M00925.
(7) Precorrin 2 <=> Sirohydrochlorin. Precorrin 2 + NAD+ <=> Sirohydrochlorin + NADH + H+ (R03947, EC 1.3.1.76). Catalysed by uroporphyrin-III C-methyltransferase / precorrin-2 dehydrogenase / sirohydrochlorin ferrochelatase: cobA.
(8) Sirohydrochlorin <=> Siroheme. Siroheme + 2 H+ <=> Fe2+ + Sirohydrochlorin (R02864, EC 4.99.1.4). Catalysed by uroporphyrin-III C-methyltransferase / precorrin-2 dehydrogenase / sirohydrochlorin ferrochelatase: cobA.

## Shikimate pathway, phosphoenolpyruvate + erythrose-4P => chorismate (module M00022, partly present)
(1) Phosphoenolpyruvate + D-Erythrose 4-phosphate <=> 2-Dehydro-3-deoxy-D-arabino-heptonate 7-phosphate. Phosphoenolpyruvate + D-Erythrose 4-phosphate + H2O <=> 2-Dehydro-3-deoxy-D-arabino-heptonate 7-phosphate + Orthophosphate (R01826, EC 2.5.1.54). Catalysed by 3-deoxy-7-phosphoheptulonate synthase: MUY14_24160, MUY14_24910.
(2) 2-Dehydro-3-deoxy-D-arabino-heptonate 7-phosphate <=> 3-Dehydroquinate. 2-Dehydro-3-deoxy-D-arabino-heptonate 7-phosphate <=> 3-Dehydroquinate + Orthophosphate (R03083, EC 4.2.3.4). Catalysed by 3-dehydroquinate synthase: aroB (MUY14_02490), aroB (MUY14_22705).
(3) 3-Dehydroquinate <=> 3-Dehydroshikimate. 3-Dehydroquinate <=> 3-Dehydroshikimate + H2O (R03084, EC 4.2.1.10). Catalysed by 3-dehydroquinate dehydratase II: aroQ (MUY14_22700).
(4) 3-Dehydroshikimate <=> Shikimate. Reaction R02413.
(5) Shikimate <=> Shikimate 3-phosphate. ATP + Shikimate <=> ADP + Shikimate 3-phosphate (R02412, EC 2.7.1.71). Catalysed by shikimate kinase: MUY14_22710.
(6) Shikimate 3-phosphate <=> 5-O-(1-Carboxyvinyl)-3-phosphoshikimate. Phosphoenolpyruvate + Shikimate 3-phosphate <=> Orthophosphate + 5-O-(1-Carboxyvinyl)-3-phosphoshikimate (R03460, EC 2.5.1.19). Catalysed by 3-phosphoshikimate 1-carboxyvinyltransferase: aroA (MUY14_45340).
(7) 5-O-(1-Carboxyvinyl)-3-phosphoshikimate <=> Chorismate. 5-O-(1-Carboxyvinyl)-3-phosphoshikimate <=> Chorismate + Orthophosphate (R01714, EC 4.2.3.5). Catalysed by chorismate synthase: aroC (MUY14_22715).

## Tryptophan biosynthesis, chorismate => tryptophan (module M00023, partly present)
(1) Chorismate <=> Anthranilate. Chorismate + Ammonia <=> Anthranilate + Pyruvate + H2O (R00985, EC 4.1.3.27). Catalysed by anthranilate synthase component I: MUY14_25000. Alternatively: Chorismate + L-Glutamine <=> Anthranilate + Pyruvate + L-Glutamate (R00986, EC 4.1.3.27). Catalysed by anthranilate synthase component I: MUY14_25000.
(2) Anthranilate <=> N-(5-Phospho-D-ribosyl)anthranilate. N-(5-Phospho-D-ribosyl)anthranilate + Diphosphate <=> Anthranilate + 5-Phospho-alpha-D-ribose 1-diphosphate (R01073, EC 2.4.2.18). Catalysed by anthranilate phosphoribosyltransferase: trpD (MUY14_25480).
(3) N-(5-Phospho-D-ribosyl)anthranilate <=> 1-(2-Carboxyphenylamino)-1-deoxy-D-ribulose 5-phosphate (R03509, EC 5.3.1.24). Catalysed by phosphoribosyl isomerase A: priA.
(4) 1-(2-Carboxyphenylamino)-1-deoxy-D-ribulose 5-phosphate <=> Indoleglycerol phosphate. 1-(2-Carboxyphenylamino)-1-deoxy-D-ribulose 5-phosphate <=> Indoleglycerol phosphate + CO2 + H2O (R03508, EC 4.1.1.48). Catalysed by indole-3-glycerol phosphate synthase: trpC (MUY14_24990).
(5) Indoleglycerol phosphate <=> L-Tryptophan. L-Serine + Indoleglycerol phosphate <=> L-Tryptophan + D-Glyceraldehyde 3-phosphate + H2O (R02722, EC 4.2.1.20). Catalysed by tryptophan synthase alpha chain: trpA (MUY14_24980); tryptophan synthase beta chain: trpB (MUY14_24985); tryptophan synthase beta chain: MUY14_01550, MUY14_10560.

## F420 biosynthesis, archaea (module M00378, partly present)
(1) 5-Amino-6-(1-D-ribitylamino)uracil <=> 5-Amino-5-(4-hydroxybenzyl)-6-(D-ribitylimino)-5,6-dihydrouracil. 5-Amino-6-(1-D-ribitylamino)uracil + L-Tyrosine + S-Adenosyl-L-methionine <=> 5-Amino-5-(4-hydroxybenzyl)-6-(D-ribitylimino)-5,6-dihydrouracil + Iminoglycine + L-Methionine + 5'-Deoxyadenosine (R12161, EC 2.5.1.147). Catalysed by FO synthase: MUY14_02010.
(2) 5-Amino-5-(4-hydroxybenzyl)-6-(D-ribitylimino)-5,6-dihydrouracil <=> 7,8-Didemethyl-8-hydroxy-5-deazariboflavin. 5-Amino-5-(4-hydroxybenzyl)-6-(D-ribitylimino)-5,6-dihydrouracil + S-Adenosyl-L-methionine <=> 7,8-Didemethyl-8-hydroxy-5-deazariboflavin + Ammonia + L-Methionine + 5'-Deoxyadenosine (R12162, EC 4.3.1.32). Catalysed by FO synthase: MUY14_02010.
(3) New starting compound: (2S)-2-Phospholactate <=> (2S)-Lactyl-2-diphospho-5'-guanosine. (2S)-2-Phospholactate + GTP <=> (2S)-Lactyl-2-diphospho-5'-guanosine + Diphosphate (R09397, EC 2.7.7.68). Catalysed by 2-phospho-L-lactate/phosphoenolpyruvate guanylyltransferase: cofC (MUY14_27810).
(4) (2S)-Lactyl-2-diphospho-5'-guanosine + 7,8-Didemethyl-8-hydroxy-5-deazariboflavin <=> Coenzyme F420-0. 7,8-Didemethyl-8-hydroxy-5-deazariboflavin + (2S)-Lactyl-2-diphospho-5'-guanosine <=> Coenzyme F420-0 + GMP (R09398, EC 2.7.8.28). Catalysed by LPPG:FO 2-phospho-L-lactate transferase: cofD (MUY14_31680).
(5) Coenzyme F420-0 <=> Coenzyme F420-1. Coenzyme F420-0 + GTP + L-Glutamate <=> Coenzyme F420-1 + GDP + Orthophosphate (R09399, EC 6.3.2.31). Catalysed by dehydro coenzyme F420 reductase / coenzyme F420-0:L-glutamate ligase / coenzyme F420-1:gamma-L-glutamate ligase: MUY14_31685.
(6) Coenzyme F420-1 <=> Coenzyme F420. Coenzyme F420-1 + GTP + L-Glutamate <=> Coenzyme F420 + GDP + Orthophosphate (R09400, EC 6.3.2.34). Catalysed by dehydro coenzyme F420 reductase / coenzyme F420-0:L-glutamate ligase / coenzyme F420-1:gamma-L-glutamate ligase: MUY14_31685.

## Adenine ribonucleotide degradation, AMP => Urate (module M00958, partly present)
(1) AMP <=> IMP. Reaction R00181.
(2) IMP <=> Inosine. IMP + H2O <=> Inosine + Orthophosphate (R01126, EC 3.1.3.5). Catalysed by 5'-nucleotidase: MUY14_37600; 5'-nucleotidase: MUY14_41220.
(3) From the substrate of step 1: AMP <=> Adenosine. AMP + H2O <=> Adenosine + Orthophosphate (R00183, EC 3.1.3.5). Catalysed by 5'-nucleotidase: MUY14_37600; 5'-nucleotidase: MUY14_41220.
(4) Adenosine <=> Inosine. Adenosine + H2O <=> Inosine + Ammonia (R01560, EC 3.5.4.4). Catalysed by purine-nucleoside/S-methyl-5'-thioadenosine phosphorylase / adenosine deaminase: pgeF (MUY14_20600).
(5) Inosine <=> Hypoxanthine. Inosine + Orthophosphate <=> Hypoxanthine + alpha-D-Ribose 1-phosphate (R01863, EC 2.4.2.1). Catalysed by purine-nucleoside phosphorylase: MUY14_32250; purine-nucleoside/S-methyl-5'-thioadenosine phosphorylase / adenosine deaminase: pgeF.
(6) Hypoxanthine <=> Xanthine. Hypoxanthine + NAD+ + H2O <=> Xanthine + NADH + H+ (R01768, EC 1.17.1.4). Catalysed by xanthine dehydrogenase YagR molybdenum-binding subunit: MUY14_20140.
(7) Xanthine <=> Urate. Xanthine + NAD+ + H2O <=> Urate + NADH + H+ (R02103, EC 1.17.1.4). Catalysed by xanthine dehydrogenase YagR molybdenum-binding subunit: MUY14_20140.

## Trans-cinnamate degradation, trans-cinnamate => acetyl-CoA (module M00545, partly present)
(1) trans-Cinnamate <=> cis-3-(3-Carboxyethenyl)-3,5-cyclohexadiene-1,2-diol. trans-Cinnamate + Oxygen + NADH + H+ <=> cis-3-(3-Carboxyethenyl)-3,5-cyclohexadiene-1,2-diol + NAD+ (R06783, EC 1.14.12.19). Catalysed by 3-phenylpropionate/trans-cinnamate dioxygenase ferredoxin reductase component: MUY14_15460, MUY14_27335, MUY14_34635.
(2) cis-3-(3-Carboxyethenyl)-3,5-cyclohexadiene-1,2-diol <=> trans-2,3-Dihydroxycinnamate. Reaction R06785.
(3) From the substrate of step 1: trans-Cinnamate <=> trans-3-Hydroxycinnamate. Reaction R06781.
(4) trans-3-Hydroxycinnamate <=> trans-2,3-Dihydroxycinnamate. Reaction R06787.
(5) trans-2,3-Dihydroxycinnamate <=> 2-Hydroxy-6-ketononatrienedioate. trans-2,3-Dihydroxycinnamate + Oxygen <=> 2-Hydroxy-6-ketononatrienedioate (R06788, EC 1.13.11.16). Catalysed by 2,3-dihydroxyphenylpropionate 1,2-dioxygenase: MUY14_09670.
(6) 2-Hydroxy-6-ketononatrienedioate <=> 2-Hydroxy-2,4-pentadienoate. Reaction R06789.
(7) 2-Hydroxy-2,4-pentadienoate <=> 4-Hydroxy-2-oxopentanoate. 2-Hydroxy-2,4-pentadienoate + H2O <=> 4-Hydroxy-2-oxopentanoate (R02601, EC 4.2.1.80). Catalysed by 2-keto-4-pentenoate hydratase: MUY14_40595.
(8) 4-Hydroxy-2-oxopentanoate <=> Acetaldehyde. Acetaldehyde + Pyruvate <=> 4-Hydroxy-2-oxopentanoate (R00750, EC 4.1.3.39). Catalysed by 4-hydroxy 2-oxovalerate aldolase: dmpG (MUY14_17685).
(9) Acetaldehyde <=> Acetyl-CoA. Acetaldehyde + CoA + NAD+ <=> Acetyl-CoA + NADH + H+ (R00228, EC 1.2.1.10). Catalysed by acetaldehyde dehydrogenase: MUY14_17690.

## Purine degradation, xanthine => urea (module M00546, partly present)
(1) Xanthine <=> Urate. Reaction R02103 (MUY14_20140), as in step 7 of module M00958.
(2) Urate <=> 5-Hydroxyisourate. Urate + Oxygen + H2O <=> 5-Hydroxyisourate + Hydrogen peroxide (R02106, EC 1.7.3.3). Catalysed by urate oxidase: pucL (MUY14_26865).
(3) 5-Hydroxyisourate <=> 5-Hydroxy-2-oxo-4-ureido-2,5-dihydro-1H-imidazole-5-carboxylate. 5-Hydroxyisourate + H2O <=> 5-Hydroxy-2-oxo-4-ureido-2,5-dihydro-1H-imidazole-5-carboxylate (R06601, EC 3.5.2.17). Catalysed by 5-hydroxyisourate hydrolase: uraH (MUY14_26860).
(4) 5-Hydroxy-2-oxo-4-ureido-2,5-dihydro-1H-imidazole-5-carboxylate <=> (S)-Allantoin. Reaction R06604.
(5) (S)-Allantoin <=> Allantoate. (S)-Allantoin + H2O <=> Allantoate (R02425, EC 3.5.2.5). Catalysed by allantoinase: allB (MUY14_26845).
(6) Allantoate <=> Urea. Allantoate + H2O <=> (S)-Ureidoglycolate + Urea (R02422, EC 3.5.3.4). Catalysed by allantoicase: alc (MUY14_26840).

## Trehalose biosynthesis, D-glucose-1P => trehalose (module M00565, partly present)
(1) D-Glucose 1-phosphate <=> ADP-glucose. Reaction R00948 (glgC), as in step 3 of module M00854.
(2) ADP-glucose <=> Amylose. Reaction R02421.
(3) Amylose <=> Starch. Reaction R02110 (glgB, MUY14_28225), as in step 5 of module M00854.
(4) Starch <=> Maltodextrin. Starch + n H2O <=> (n+1) Maltodextrin (R11261, EC 3.2.1.68). Catalysed by isoamylase: glgX (MUY14_20060), glgX (MUY14_23405), glgX (MUY14_23420).
(5) Maltodextrin <=> 1-alpha-D-[(1->4)-alpha-D-Glucosyl](n-1)-alpha-D-glucopyranoside (R01824, EC 5.4.99.15). Catalysed by (1->4)-alpha-D-glucan 1-alpha-D-glucosylmutase: treY (MUY14_23415).
(6) 1-alpha-D-[(1->4)-alpha-D-Glucosyl](n-1)-alpha-D-glucopyranoside <=> alpha,alpha-Trehalose. 1-alpha-D-[(1->4)-alpha-D-Glucosyl](n-1)-alpha-D-glucopyranoside + H2O <=> alpha,alpha-Trehalose + Maltodextrin (R11256, EC 3.2.1.141). Catalysed by maltooligosyltrehalose trehalohydrolase: treZ (MUY14_23410).

## NAD biosynthesis, tryptophan => quinolinate => NAD (module M00912, partly present)
(1) L-Tryptophan <=> L-Formylkynurenine. L-Tryptophan + Oxygen <=> L-Formylkynurenine (R00678, EC 1.13.11.11). Catalysed by tryptophan 2,3-dioxygenase: MUY14_01730.
(2) L-Formylkynurenine <=> L-Kynurenine. Reaction R01959.
(3) L-Kynurenine <=> 3-Hydroxy-L-kynurenine. Reaction R01960.
(4) 3-Hydroxy-L-kynurenine <=> 3-Hydroxyanthranilate. 3-Hydroxy-L-kynurenine + H2O <=> 3-Hydroxyanthranilate + L-Alanine (R02668, EC 3.7.1.3). Catalysed by kynureninase: MUY14_04150.
(5) 3-Hydroxyanthranilate <=> 2-Amino-3-carboxymuconate semialdehyde. Reaction R02665.
(6) 2-Amino-3-carboxymuconate semialdehyde <=> Quinolinate. Quinolinate + H2O <=> 2-Amino-3-carboxymuconate semialdehyde (R04293). Non-enzymatic.
(7) Quinolinate <=> Nicotinate D-ribonucleotide. Reaction R03348 (nadC), as in step 3 of module M00115.
(8) Nicotinate D-ribonucleotide <=> Deamino-NAD+. Reaction R03005 (nadD), as in step 4 of module M00115.
(9) Deamino-NAD+ <=> NAD+. Reaction R00257 (MUY14_30685), as in step 5 of module M00115.

## Pyrimidine degradation, uracil => beta-alanine, thymine => 3-aminoisobutanoate (module M00046, partly present)
(1) Uracil <=> 5,6-Dihydrouracil. Reaction R00978 or R00977.
(2) 5,6-Dihydrouracil <=> 3-Ureidopropionate. 5,6-Dihydrouracil + H2O <=> 3-Ureidopropionate (R02269, EC 3.5.2.2). Catalysed by dihydropyrimidinase: hydA (MUY14_03720).
(3) 3-Ureidopropionate <=> beta-Alanine. 3-Ureidopropionate + H2O <=> beta-Alanine + CO2 + Ammonia (R00905, EC 3.5.1.6). Catalysed by beta-ureidopropionase / N-carbamoyl-L-amino-acid hydrolase: MUY14_30400.
(4) New starting compound: Thymine <=> (R)-5,6-Dihydrothymine. Reaction R01415 or R11026.
(5) (R)-5,6-Dihydrothymine <=> (R)-3-Ureidoisobutyrate. (R)-5,6-Dihydrothymine + H2O <=> (R)-3-Ureidoisobutyrate (R03055, EC 3.5.2.2). Catalysed by dihydropyrimidinase: hydA.
(6) (R)-3-Ureidoisobutyrate <=> (R)-3-Amino-2-methylpropanoate. (R)-3-Ureidoisobutyrate + H2O <=> (R)-3-Amino-2-methylpropanoate + CO2 + Ammonia (R04666, EC 3.5.1.6). Catalysed by beta-ureidopropionase / N-carbamoyl-L-amino-acid hydrolase: MUY14_30400.

## Deoxyribonucleotide biosynthesis, ADP/GDP/CDP/UDP => dATP/dGTP/dCTP/dUTP (module M00053, partly present)
(1) ADP <=> dADP. Reaction R02017.
(2) dADP <=> dATP. ATP + dADP <=> ADP + dATP (R01137, EC 2.7.4.6). Catalysed by nucleoside-diphosphate kinase: ndk.
(3) New starting compound: GDP <=> dGDP. Reaction R02019.
(4) dGDP <=> dGTP. ATP + dGDP <=> ADP + dGTP (R01857, EC 2.7.4.6). Catalysed by nucleoside-diphosphate kinase: ndk.
(5) New starting compound: CDP <=> dCDP. Reaction R02024.
(6) dCDP <=> dCTP. ATP + dCDP <=> ADP + dCTP (R02326, EC 2.7.4.6). Catalysed by nucleoside-diphosphate kinase: ndk.
(7) New starting compound: UDP <=> dUDP. Reaction R02018.
(8) dUDP <=> dUTP. Reaction R02331 (ndk), as in step 2 of module M00938.

## Ergothioneine biosynthesis, bacteria, histidine => ergothioneine (module M01062, partly present)
(1) L-Glutamate + L-Cysteine <=> gamma-L-Glutamyl-L-cysteine. ATP + L-Glutamate + L-Cysteine <=> ADP + Orthophosphate + gamma-L-Glutamyl-L-cysteine (R00894, EC 6.3.2.2). Catalysed by glutamate---cysteine ligase: MUY14_12790; glutamate---cysteine ligase / carboxylate-amine ligase: MUY14_17315.
(2) New starting compound: L-Histidine <=> Hercynine. L-Histidine + 3 S-Adenosyl-L-methionine + H+ <=> Hercynine + 3 S-Adenosyl-L-homocysteine (R01169, EC 2.1.1.44). Catalysed by L-histidine Nalpha-methyltransferase: egtD (MUY14_12805).
(3) gamma-L-Glutamyl-L-cysteine + Hercynine <=> gamma-L-Glutamyl-S-(hercyn-2-yl)-L-cysteine S-oxide. Hercynine + gamma-L-Glutamyl-L-cysteine + Oxygen <=> gamma-L-Glutamyl-S-(hercyn-2-yl)-L-cysteine S-oxide + H2O (R11013, EC 1.14.99.50). Catalysed by gamma-glutamyl hercynylcysteine S-oxide synthase: egtB (MUY14_12795).
(4) gamma-L-Glutamyl-S-(hercyn-2-yl)-L-cysteine S-oxide <=> S-(Hercyn-2-yl)-L-cysteine S-oxide. gamma-L-Glutamyl-S-(hercyn-2-yl)-L-cysteine S-oxide + H2O <=> S-(Hercyn-2-yl)-L-cysteine S-oxide + L-Glutamate (R11021, EC 3.5.1.118). Catalysed by gamma-glutamyl hercynylcysteine S-oxide hydrolase: egtC (MUY14_12800).
(5) S-(Hercyn-2-yl)-L-cysteine S-oxide <=> Ergothioneine. Reaction R11023.

## Phenylalanine biosynthesis, chorismate => phenylpyruvate => phenylalanine (module M00024, partly present)
(1) Chorismate <=> Prephenate (R01715, EC 5.4.99.5). Catalysed by chorismate mutase: MUY14_30940, MUY14_32845.
(2) Prephenate <=> Phenylpyruvate. Prephenate <=> Phenylpyruvate + H2O + CO2 (R01373, EC 4.2.1.51). Catalysed by prephenate dehydratase: pheA (MUY14_35735).
(3) Phenylpyruvate <=> L-Phenylalanine. L-Phenylalanine + 2-Oxoglutarate <=> Phenylpyruvate + L-Glutamate (R00694, EC 2.6.1.9). Catalysed by histidinol-phosphate aminotransferase: cobC, MUY14_25180, hisC.

## Tyrosine biosynthesis, chorismate => HPP => tyrosine (module M00025, partly present)
(1) Chorismate <=> Prephenate. Reaction R01715 (MUY14_30940, MUY14_32845), as in step 1 of module M00024.
(2) Prephenate <=> 3-(4-Hydroxyphenyl)pyruvate. Prephenate + NAD+ <=> 3-(4-Hydroxyphenyl)pyruvate + CO2 + NADH + H+ (R01728, EC 1.3.1.12). Catalysed by prephenate dehydrogenase: MUY14_34970.
(3) 3-(4-Hydroxyphenyl)pyruvate <=> L-Tyrosine. L-Tyrosine + 2-Oxoglutarate <=> 3-(4-Hydroxyphenyl)pyruvate + L-Glutamate (R00734, EC 2.6.1.9). Catalysed by histidinol-phosphate aminotransferase: cobC, MUY14_25180, hisC.

## GABA (gamma-Aminobutyrate) shunt (module M00027, partly present)
(1) L-Glutamate <=> 4-Aminobutanoate. Reaction R00261.
(2) 4-Aminobutanoate <=> Succinate semialdehyde. 4-Aminobutanoate + 2-Oxoglutarate <=> Succinate semialdehyde + L-Glutamate (R01648, EC 2.6.1.19). Catalysed by 4-aminobutyrate aminotransferase: MUY14_44920; 4-aminobutyrate aminotransferase / (S)-3-amino-2-methylpropionate transaminase / 5-aminovalerate transaminase: gabT.
(3) Succinate semialdehyde <=> Succinate. Succinate semialdehyde + NAD+ + H2O <=> Succinate + NADH + H+ (R00713, EC 1.2.1.16). Catalysed by succinate-semialdehyde dehydrogenase / glutarate-semialdehyde dehydrogenase: MUY14_06305, MUY14_16325, MUY14_24080, MUY14_44925. Alternatively: Succinate semialdehyde + NADP+ + H2O <=> Succinate + NADPH + H+ (R00714, EC 1.2.1.16, 1.2.1.79). Catalysed by succinate-semialdehyde dehydrogenase / glutarate-semialdehyde dehydrogenase: MUY14_06305, MUY14_16325, MUY14_24080, MUY14_44925.

## Histidine degradation, histidine => N-formiminoglutamate => glutamate (module M00045, partly present)
(1) L-Histidine <=> Urocanate. L-Histidine <=> Urocanate + Ammonia (R01168, EC 4.3.1.3). Catalysed by histidine ammonia-lyase: MUY14_24140.
(2) Urocanate <=> 4-Imidazolone-5-propanoate. 4-Imidazolone-5-propanoate <=> Urocanate + H2O (R02914, EC 4.2.1.49). Catalysed by urocanate hydratase: hutU (MUY14_30405).
(3) 4-Imidazolone-5-propanoate <=> N-Formimino-L-glutamate. 4-Imidazolone-5-propanoate + H2O <=> N-Formimino-L-glutamate (R02288, EC 3.5.2.7). Catalysed by imidazolonepropionase: hutI (MUY14_30390).
(4) N-Formimino-L-glutamate <=> N-Formyl-L-glutamate. Reaction R02286.
(5) N-Formyl-L-glutamate <=> L-Glutamate. Reaction R00525.

## dTDP-D-forosamine biosynthesis (module M00802, partly present)
(1) dTDP-4-oxo-6-deoxy-D-glucose <=> dTDP-3,4-dioxo-2,6-dideoxy-D-glucose. dTDP-4-oxo-6-deoxy-D-glucose <=> dTDP-3,4-dioxo-2,6-dideoxy-D-glucose + H2O (R05518, EC 4.2.1.159). Catalysed by dTDP-4-dehydro-6-deoxy-alpha-D-glucopyranose 2,3-dehydratase: MUY14_22470.
(2) dTDP-3,4-dioxo-2,6-dideoxy-D-glucose <=> dTDP-4-oxo-2,6-dideoxy-D-glucose. dTDP-3,4-dioxo-2,6-dideoxy-D-glucose + NADPH + H+ <=> dTDP-4-oxo-2,6-dideoxy-D-glucose + NADP+ (R05526, EC 1.1.1.384). Catalysed by dTDP-3,4-didehydro-2,6-dideoxy-alpha-D-glucose 3-reductase: MUY14_22490.
(3) dTDP-4-oxo-2,6-dideoxy-D-glucose <=> dTDP-4-oxo-2,3,6-trideoxy-D-glucose. dTDP-4-oxo-2,6-dideoxy-D-glucose + Reduced ferredoxin + H+ <=> dTDP-4-oxo-2,3,6-trideoxy-D-glucose + H2O + Oxidized ferredoxin (R08930, EC 4.2.1.164). Catalysed by dTDP-4-dehydro-2,6-dideoxy-D-glucose 3-dehydratase: rfbH (MUY14_22480).
(4) dTDP-4-oxo-2,3,6-trideoxy-D-glucose <=> dTDP-4-amino-2,3,4,6-tetradeoxy-D-glucose. Reaction R08931.
(5) dTDP-4-amino-2,3,4,6-tetradeoxy-D-glucose <=> dTDP-D-forosamine. Reaction R08932.

## Betaine degradation, bacteria, betaine => pyruvate (module M00975, partly present)
(1) Betaine <=> N,N-Dimethylglycine. Reaction R13016.
(2) N,N-Dimethylglycine <=> Sarcosine. Reaction R01564 or R01565 or R13028.
(3) Sarcosine <=> Glycine. Sarcosine + H2O + Oxygen <=> Glycine + Formaldehyde + Hydrogen peroxide (R00610, EC 1.5.3.1). Catalysed by sarcosine oxidase: solA (MUY14_44300).
(4) Glycine <=> L-Serine. 5,10-Methylenetetrahydrofolate + Glycine + H2O <=> Tetrahydrofolate + L-Serine (R00945, EC 2.1.2.1). Catalysed by glycine hydroxymethyltransferase: MUY14_27405, MUY14_39840, MUY14_46650.
(5) L-Serine <=> Pyruvate. L-Serine <=> Pyruvate + Ammonia (R00220, EC 4.3.1.17). Catalysed by L-serine dehydratase: MUY14_27395.

## Guanine ribonucleotide degradation, GMP => Urate (module M00959, partly present)
(1) GMP <=> Guanosine. GMP + H2O <=> Guanosine + Orthophosphate (R01227, EC 3.1.3.5). Catalysed by 5'-nucleotidase: MUY14_37600; 5'-nucleotidase: MUY14_41220.
(2) Guanosine <=> Guanine. Guanosine + Orthophosphate <=> Guanine + alpha-D-Ribose 1-phosphate (R02147, EC 2.4.2.1). Catalysed by purine-nucleoside phosphorylase: MUY14_32250; purine-nucleoside/S-methyl-5'-thioadenosine phosphorylase / adenosine deaminase: pgeF.
(3) Guanine <=> Xanthine. Reaction R01676.
(4) Xanthine <=> Urate. Reaction R02103 (MUY14_20140), as in step 7 of module M00958.

## Thiamine biosynthesis, archaea, AIR (+ NAD+) => TMP/TPP (module M00896, partly present)
(1) Glycine + NAD+ <=> ADP-5-ethyl-4-methylthiazole-2-carboxylate. Reaction R12026.
